E. coli pgi21h (JBEI/jqmm): genome-scale metabolic model of Escherichia coli str. K-12 substr. MG1655
File EciJR904pgi21hAtpFull.xml in the GitHub repository JBEI/jqmm.

The model has 1077 reactions, 906 metabolites and 904 genes. Metabolites by compartment: cytosol 620, boundary 143, extracellular space 143.

Subsystems (reactions, genes):
- Transport  Extracellular: 164, 179
- Exchange and demand reactions: 141, 0
- Cofactor and Prosthetic Group Biosynthesis: 135, 115
- Alternate Carbon Metabolism: 130, 128
- Nucleotide Salvage Pathway: 86, 37
- Cell Envelope Biosynthesis: 80, 64
- Arginine and Proline Metabolism: 43, 34
- Oxidative Phosphorylation: 38, 77
- Membrane Lipid Metabolism: 25, 27
- Purine and Pyrimidine Biosynthesis: 24, 22
- Putative Transporters: 20, 20
- Tyrosine  Tryptophan  and Phenylalanine Metabolism: 20, 22
- GlycolysisGluconeogenesis: 18, 29
- Valine  Leucine  and Isoleucine Metabolism: 15, 18
- Threonine and Lysine Metabolism: 14, 16
- Citric Acid Cycle: 13, 25
- Pentose Phosphate Pathway: 12, 12
- Alanine and Aspartate Metabolism: 10, 11
- Histidine Metabolism: 10, 9
- Unassigned: 9, 11
- Methionine Metabolism: 9, 9
- Cysteine Metabolism: 8, 10
- Glycine and Serine Metabolism: 8, 11
- Pyruvate Metabolism: 7, 21
- Anaplerotic reactions: 7, 8
- Folate Metabolism: 6, 8
- Glutamate metabolism: 5, 11
- Glyoxylate Metabolism: 5, 7
- Nitrogen Metabolism: 4, 4
- Putative: 3, 5
- OUT: 3, 0
- Methylglyoxal Metabolism: 3, 3
- Reactions with no subsystem: 2, 1

Biomass reaction BiomassEcoli: 0.05 5 Methyltetrahydrofolate + 5e-05 Acetyl CoA + 0.488 L Alanine + 0.001 AMP + 0.281 L Arginine + 0.229 L Asparagine + 0.229 L Aspartate + 45.7318 ATP + 0.000129 Cardiolipin Ecoli + 6e-06 Coenzyme A + 0.126 CTP + 0.087 L Cysteine + 0.0247 dATP + 0.0254 dCTP + 0.0254 dGTP + 0.0247 dTTP + 1e-05 Flavin adenine dinucleotide oxidized + 0.25 L Glutamine + 0.25 L Glutamate + 0.582 Glycine + 0.154 glycogen + 0.203 GTP + 45.5608 H2O + 0.09 L Histidine + 0.276 L Isoleucine + 0.428 L Leucine + 0.0084 lipopolysaccharide Ecoli + 0.326 L Lysine + 0.146 L Methionine + 0.00215 Nicotinamide adenine dinucleotide + 5e-05 Nicotinamide adenine dinucleotide reduced + 0.00013 Nicotinamide adenine dinucleotide phosphate + 0.0004 Nicotinamide adenine dinucleotide phosphate reduced + 0.001935 Phosphatidylethanolamine ecoli + 0.0276 Peptidoglycan subunit of Escherichia coli + 0.000464 Phosphatidylglycerol Ecoli + 0.176 L Phenylalanine + 0.21 L Proline + 5.2e-05 phosphatidylserine Ecoli + 0.035 Putrescine + 0.205 L Serine + 0.007 Spermidine + 3e-06 Succinyl CoA + 0.241 L Threonine + 0.054 L Tryptophan + 0.131 L Tyrosine + 0.003 UDPglucose + 0.136 UTP + 0.402 L Valine => 45.5608 ADP + 45.5603 H + 45.5628 Phosphate + 0.7302 Diphosphate